One subsystem of AGORA2 Clostridium sp L2 50, a genome-scale metabolic model of Clostridium sp L2 50, version 2.01: 41 reactions and 25 genes.

- AMP + ATP ⇌ 2 ADP in the cytosol. Adenylate Kinase (EC 2.7.4.3), encoded by 411489.7.2292_17.peg.
- AMP + dTTP ⇌ ADP + dTDP in the cytosol. adenylate kinase (dTTP), encoded by 411489.7.2292_17.peg.
- AMP + GTP ⇌ ADP + GDP in the cytosol. Adentylate Kinase (GTP) (EC 2.7.4.10, 2.7.4.4), encoded by 411489.7.2292_17.peg.
- ADPribose + H2O → AMP + 2 H+ + alpha-D-Ribose 5-phosphate in the cytosol. ADPribose Diphosphatase (EC 3.6.1.13), encoded by 411489.7.peg.689.
- L-aspartate + GTP + IMP → N6-(1,2-Dicarboxyethyl)-AMP + GDP + 2 H+ + phosphate in the cytosol. Adenylosuccinate Synthase (EC 6.3.4.4), encoded by 411489.7.1191.peg.
- P(1),P(4)-bis(5-adenosyl) tetraphosphate(4-) + H2O → 2 ADP + 2 H+ in the cytosol. Ap4A hydrolase (EC 3.6.1.41), encoded by 411489.7.peg.1609.
- H2O + adenosine 3,5-bismonophosphate(4-) → AMP + phosphate in the cytosol. 3, 5-Bisphosphate Nucleotidase (EC 3.1.3.7, 3.1.3.97), no gene assigned.
- ATP + Ammonium + UTP → ADP + CTP + 2 H+ + phosphate in the cytosol. CTP Synthase (NH3) (EC 6.3.4.2), encoded by 411489.7.peg.1018.
- AMP + CTP ⇌ ADP + CDP in the cytosol. adenylate kinase (CTP), encoded by 411489.7.2292_17.peg.
- ATP + CMP ⇌ ADP + CDP in the cytosol. Cytidylate Kinase (CMP) (EC 2.7.4.14, 2.7.4.25), encoded by 411489.7.peg.1343 or 411489.7.peg.1770 or 411489.7.peg.2248 or 411489.7.peg.716 or 411489.7.peg.786.
- CTP + Reduced thioredoxin → dCTP + H2O + Oxidized thioredoxin in the cytosol. ribonucleoside-triphosphate reductase (CTP) (EC 1.17.4.2), encoded by 411489.7.peg.297.
- AMP + dCTP ⇌ ADP + dCDP in the cytosol. adenylate kinase (dCTP), encoded by 411489.7.2292_17.peg.
- ATP + dCMP ⇌ ADP + dCDP in the cytosol. Cytidylate Kinase (dCMP) (EC 2.7.4.13, 2.7.4.14, 2.7.4.25), encoded by 411489.7.peg.1343 or 411489.7.peg.1770 or 411489.7.peg.2248 or 411489.7.peg.716 or 411489.7.peg.786.
- ATP + Cytidine → ADP + CMP + H+ in the cytosol. ATPcytidine 5-Phosphotransferase (EC 2.7.1.213, 2.7.1.48), encoded by 411489.7.peg.1086.
- Cytidine + GTP → CMP + GDP + H+ in the cytosol. cytidine kinase (GTP) (EC 2.7.1.213, 2.7.1.48), encoded by 411489.7.peg.1086.
- Cytidine + ITP(3-) → CMP + H+ + IDP(3-) in the cytosol. ITPcytidine 5-phosphotransferase (EC 2.7.4.14), encoded by 411489.7.peg.1343 or 411489.7.peg.1770 or 411489.7.peg.2248 or 411489.7.peg.716 or 411489.7.peg.786.
- Cytidine + UTP → CMP + H+ + UDP in the cytosol. UTPcytidine 5-phosphotransferase (EC 2.7.1.48), encoded by 411489.7.peg.1086.
- ATP + dGMP ⇌ ADP + dGDP in the cytosol. Deoxyguanylate Kinase (dGMP:ATP) (EC 2.7.4.12, 2.7.4.13, 2.7.4.8), encoded by 411489.7.peg.1373.
- AMP + dGTP ⇌ ADP + dGDP in the cytosol. adenylate kinase (dGTP), encoded by 411489.7.2292_17.peg.
- Deoxyuridine + phosphate ⇌ 2-Deoxy-D-ribose 1-phosphate + uracil in the cytosol. Deoxyuridine Phosphorylase (EC 2.4.2.1, 2.4.2.2, 2.4.2.3, 2.4.2.4), encoded by 411489.7.peg.826.
- H2O + Hypoxanthine + NAD+ → H+ + NADH + Xanthine in the cytosol. hypoxanthine dehydrogenase (EC 1.17.1.4), encoded by 411489.7.peg.1308.
- phosphate + xanthosine ⇌ alpha-D-Ribose 1-phosphate + Xanthine in the cytosol. Purine-Nucleoside Phosphorylase (Xanthosine) (EC 2.4.2.-, 2.4.2.1), encoded by 411489.7.peg.826.
- Adenosine + phosphate ⇌ Adenine + alpha-D-Ribose 1-phosphate in the cytosol. Purine-Nucleoside Phosphorylase (Adenosine) (EC 2.4.2.1), encoded by 411489.7.peg.826.
- H2O + IMP + NAD+ → H+ + NADH + Xanthosine 5-phosphate in the cytosol. IMP Dehydrogenase (EC 1.1.1.205), encoded by 411489.7.116_19.peg.
- ATP + L-glutamine + H2O + Xanthosine 5-phosphate → AMP + L-glutamate + GMP + 2 H+ + Diphosphate in the cytosol. GMP Synthase (EC 6.3.5.2), encoded by 411489.7.1048_17.peg or 411489.7.1589_17.peg.
- ATP + GMP ⇌ ADP + GDP in the cytosol. Guanylate Kinase (GMP:ATP) (EC 2.7.4.8), encoded by 411489.7.peg.1373.
- dATP + GMP ⇌ dADP + GDP in the cytosol. guanylate kinase (GMPdATP) (EC 2.7.4.8), encoded by 411489.7.peg.1373.
- AMP + dATP ⇌ ADP + dADP in the cytosol. adenylate kinase (dATP), encoded by 411489.7.2292_17.peg.
- ATP + dAMP(2-) ⇌ ADP + dADP in the cytosol. ATP:AMP Phosphotransferase Ec:2.7.4.11, encoded by 411489.7.peg.2292.
- ATP + Reduced thioredoxin → dATP + H2O + Oxidized thioredoxin in the cytosol. ribonucleoside-triphosphate reductase (ATP) (EC 1.17.4.2), encoded by 411489.7.peg.297.
- GTP + Reduced thioredoxin → dGTP + H2O + Oxidized thioredoxin in the cytosol. ribonucleoside-triphosphate reductase (GTP) (EC 1.17.4.2), encoded by 411489.7.peg.297.
- dGTP + H2O → Deoxyguanosine + triphosphate(5-) in the cytosol. Nucleoside triphosphate tripolyhydrolase (EC 3.1.5.1), encoded by 411489.7.peg.1082.
- AMP + triphosphate(5-) ⇌ ADP + Diphosphate in the cytosol. adenylate kinase (Inorganic triphosphate) (EC 2.7.4.3), encoded by 411489.7.peg.2292.
- Reduced thioredoxin + UTP → dUTP + H2O + Oxidized thioredoxin in the cytosol. ribonucleoside-triphosphate reductase (UTP) (EC 1.17.4.2), encoded by 411489.7.peg.297.
- AMP + dUTP ⇌ ADP + dUDP in the cytosol. adenylate kinase (dUTP), encoded by 411489.7.2292_17.peg.
- ATP + dUMP ⇌ ADP + dUDP in the cytosol. ATP:dUMP Phosphotransferase (EC 3.2.1.18), encoded by 411489.7.peg.1392.
- ATP + H+ + sulfate → 5-adenylyl sulfate(2-) + Diphosphate in the cytosol. Sulfate Adenylyltransferase (EC 2.7.7.4), encoded by 411489.7.28_4.peg or 411489.7.29_13.peg.
- dUMP + 5,10-Methylenetetrahydrofolate → 7,8-Dihydrofolate + dTMP in the cytosol. Thymidylate Synthase (EC 2.1.1.45), encoded by 411489.7.657_20.peg.
- ATP + dTMP → ADP + dTDP in the cytosol. DTMP Kinase (EC 2.7.4.12, 2.7.4.13, 2.7.4.9), encoded by 411489.7.peg.1443.
- ATP + UMP ⇌ ADP + UDP in the cytosol. UMP Kinase (EC 2.7.4.14, 2.7.4.22, 2.7.4.4), encoded by 411489.7.peg.1392.
- AMP + UTP ⇌ ADP + UDP in the cytosol. Uridine triphosphate:AMP phosphotransferase (EC 2.7.4.10), encoded by 411489.7.2292_17.peg.

Subsystem: Nucleotide interconversion